One subsystem of iCW773_psilocybin (27410/group-assignment-2021-Group-13-Psilocybin-production-in-Corynebacterium-glutamicum), a genome-scale metabolic model of Corynebacterium glutamicum ATCC 13032: 5 reactions and 6 genes.
The model file names no subsystems; reactions are grouped by the subsystem or pathway that their identifiers have in BiGG, VMH, KEGG or MetaCyc, so a group may be only a fragment of its pathway.

1. glutamate dehydrogenase (NADP), EC 1.4.1.13, 1.4.1.3, 1.4.1.4
   2-Oxoglutarate + H+ + Nicotinamide adenine dinucleotide phosphate - reduced + Ammonium -> L_Glutamate + H2O + Nicotinamide adenine dinucleotide phosphate  (cytosol)
   Genes: cg2280

2. glutamine synthetase, EC 6.3.1.2
   ATP + L_Glutamate + Ammonium -> ADP + L_Glutamine + H+ + Phosphate  (cytosol)
   Genes: cg2429 and cg2447

3. glutaminase, EC 1.4.1.13, 1.4.7.1, 3.5.1.2
   L_Glutamine + H2O -> L_Glutamate + Ammonium  (cytosol)
   Genes: cg2728

4. Glutamate Decarboxylase, EC 4.1.1.15
   L_Glutamate + H+ -> 4-Aminobutanoate + CO2  (cytosol)

5. glutamate synthase (NADPH), EC 1.4.1.13
   2-Oxoglutarate + L_Glutamine + H+ + Nicotinamide adenine dinucleotide phosphate - reduced -> 2 L_Glutamate + Nicotinamide adenine dinucleotide phosphate  (cytosol)
   Genes: cg0229 and cg0230

Genes: cg2429, cg2447, cg2280, cg2728, cg0229, cg0230

Subsystem: Glutamate metabolism